A KEGG organism pathway
Organism: Novosphingobium sp. THN1 (Prokaryotes > Bacteria > Alphaproteobacteria > Novosphingobium)
Genes are placed on KEGG's reference pathway by orthology. The organism may not use every step.
Only part of this genome's gene assignments is listed here.

Reactions
- 3,4-Dihydroxybenzoate => 4-Carboxy-2-hydroxymuconate semialdehyde. 3,4-Dihydroxybenzoate + Oxygen <=> 4-Carboxy-2-hydroxymuconate semialdehyde (R01632, EC 1.13.11.8). Catalysed by protocatechuate 4,5-dioxygenase, alpha chain: ligA (C7W88_02270), C7W88_08695; protocatechuate 4,5-dioxygenase, beta chain: C7W88_02265, C7W88_08690.

Name of this pathway: Polycyclic aromatic hydrocarbon degradation - Novosphingobium sp. THN1
KEGG pathway not00624
Class: Metabolism > Xenobiotics biodegradation and metabolism
